metacyc:pyrimidine deoxyribonucleotides biosynthesis from CTP in Escherichia coli K-12
Subsystem of Escherichia coli str. K-12 substr. MG1655 (brsynth/rpExtractSink), a genome-scale metabolic model of Escherichia coli K-12. It holds 5 reactions and 8 genes.
The model file names no subsystems; reactions are grouped by the subsystem or pathway that their identifiers have in BiGG, VMH, KEGG or MetaCyc, so a group may be only a fragment of its pathway.

1. R16AA0DCC, EC 2.7.4.6
   dCTP + ADP <-> ATP + dCDP  (cytoplasm)
   Genes: KAD_ECOLI or NDK_ECOLI
   Rhea 27678, 27679; KEGG R02326; MetaNetX MNXR101939

2. R1CA49BF6, EC 2.7.4.12, 2.7.4.13, 2.7.4.9
   dTDP + ADP <-> dTMP + ATP  (cytoplasm)
   Genes: KTHY_ECOLI
   Rhea 13517, 13518; KEGG R02094; MetaNetX MNXR97804

3. R47B0699A, EC 2.7.4.6
   dTDP + ATP <-> dTTP + ADP  (cytoplasm)
   Genes: KAD_ECOLI or NDK_ECOLI
   Rhea 27682, 27683; KEGG R02093; MetaNetX MNXR101937

4. RB48251FC, EC 3.6.1.15, 3.6.1.5
   H2O + CTP -> H(+) + CDP + phosphate  (cytoplasm)
   Genes: RSGA_ECOLI
   Rhea 29387, 29388; KEGG R00569; MetaNetX MNXR102045

5. R7F408F74, EC 1.17.4.1, 1.17.4.2
   H(+) + CDP + thioredoxin -> thioredoxin disulfide + H2O + dCDP  (cytoplasm)
   Genes: (RIR1_ECOLI and RIR2_ECOLI and THIO2_ECOLI) or (RIR1_ECOLI and RIR2_ECOLI and THIO_ECOLI)
   KEGG R02024; MetaNetX MNXR104064

Genes: KAD_ECOLI, NDK_ECOLI, KTHY_ECOLI, RIR1_ECOLI, RIR2_ECOLI, THIO2_ECOLI, THIO_ECOLI, RSGA_ECOLI